AGORA2 Alistipes timonensis JC136: Urea cycle
Organism: Alistipes timonensis JC136
3 reactions and 2 genes.

1. Acetylornithine deacetylase, reversible (ACODAr), EC 3.5.1.14, 3.5.1.16
   N(2)-acetyl-L-ornithine + H2O ⇌ Acetate + Ornithine  (cytosol)
   Genes: BLU78_RS06845
   MetaNetX MNXR30607

2. N-acetyl-g-glutamyl-phosphate reductase (AGPR), EC 1.2.1.38
   2-acetamido-5-oxopentanoate + NADP+ + phosphate ⇌ N-acetyl-L-gamma-glutamyl phosphate(3-) + H+ + NADPH  (cytosol)
   Genes: argC [BLU78_RS06865]
   MetaNetX MNXR571

3. L-Glutamate 5-Semialdehyde Dehydratase (Spontaneous) (G5SADs)
   L-Glutamate 5-semialdehyde → 1-Pyrroline-5-carboxylate + H2O + H+  (cytosol)
   Rhea 28237; KEGG R03314; MetaNetX MNXR99897